Pathway: Biosynthesis of amino acids - Pseudomonas fulva
KEGG pathway pfv01230
Organism: Pseudomonas fulva (Prokaryotes > Bacteria > other Gammaproteobacteria > Pseudomonas)
Genes are placed on KEGG's reference pathway by orthology. The organism may not use every step.
Class: Pathway map

[Valine/isoleucine biosynthesis, pyruvate => valine / 2-oxobutanoate => isoleucine (module M00019, complete in this genome)]
(1) Pyruvate => (S)-2-Acetolactate. (S)-2-Acetolactate + CO2 <=> 2 Pyruvate (R00226, EC 2.2.1.6). Catalysed by acetolactate synthase I/II/III large subunit: Psefu_0861; acetolactate synthase I/III small subunit: Psefu_0862.
(2) (S)-2-Acetolactate <=> 3-Hydroxy-3-methyl-2-oxobutanoic acid (R05071, EC 1.1.1.86). Catalysed by ketol-acid reductoisomerase: Psefu_0864.
(3) 3-Hydroxy-3-methyl-2-oxobutanoic acid => (R)-2,3-Dihydroxy-3-methylbutanoate. (R)-2,3-Dihydroxy-3-methylbutanoate + NADP+ <=> 3-Hydroxy-3-methyl-2-oxobutanoic acid + NADPH + H+ (R04440, EC 1.1.1.86). Catalysed by ketol-acid reductoisomerase: Psefu_0864.
Alternative to steps 2-3: (S)-2-Acetolactate => (R)-2,3-Dihydroxy-3-methylbutanoate. (R)-2,3-Dihydroxy-3-methylbutanoate + NADP+ <=> (S)-2-Acetolactate + NADPH + H+ (R04439, EC 1.1.1.86). Catalysed by ketol-acid reductoisomerase: Psefu_0864.
(4) (R)-2,3-Dihydroxy-3-methylbutanoate => 3-Methyl-2-oxobutanoic acid. (R)-2,3-Dihydroxy-3-methylbutanoate <=> 3-Methyl-2-oxobutanoic acid + H2O (R04441, EC 4.2.1.9). Catalysed by dihydroxy-acid dehydratase: Psefu_0151.
(5) 3-Methyl-2-oxobutanoic acid <=> L-Valine. L-Valine + 2-Oxoglutarate <=> 3-Methyl-2-oxobutanoic acid + L-Glutamate (R01214, EC 2.6.1.42). Catalysed by branched-chain amino acid aminotransferase: Psefu_1539.
(6) New starting compound: 2-Oxobutanoate => (S)-2-Aceto-2-hydroxybutanoate. Pyruvate + 2-Oxobutanoate <=> (S)-2-Aceto-2-hydroxybutanoate + CO2 (R08648, EC 2.2.1.6). Catalysed by acetolactate synthase I/II/III large subunit: Psefu_0861; acetolactate synthase I/III small subunit: Psefu_0862.
(7) (S)-2-Aceto-2-hydroxybutanoate <=> (R)-3-Hydroxy-3-methyl-2-oxopentanoate (R05069, EC 1.1.1.86). Catalysed by ketol-acid reductoisomerase: Psefu_0864.
(8) (R)-3-Hydroxy-3-methyl-2-oxopentanoate => (R)-2,3-Dihydroxy-3-methylpentanoate. (R)-2,3-Dihydroxy-3-methylpentanoate + NADP+ <=> (R)-3-Hydroxy-3-methyl-2-oxopentanoate + NADPH + H+ (R05068, EC 1.1.1.86). Catalysed by ketol-acid reductoisomerase: Psefu_0864.
(9) (R)-2,3-Dihydroxy-3-methylpentanoate => (S)-3-Methyl-2-oxopentanoic acid. (R)-2,3-Dihydroxy-3-methylpentanoate <=> (S)-3-Methyl-2-oxopentanoic acid + H2O (R05070, EC 4.2.1.9). Catalysed by dihydroxy-acid dehydratase: Psefu_0151.
(10) (S)-3-Methyl-2-oxopentanoic acid <=> L-Isoleucine. L-Isoleucine + 2-Oxoglutarate <=> (S)-3-Methyl-2-oxopentanoic acid + L-Glutamate (R02199, EC 2.6.1.42). Catalysed by branched-chain amino acid aminotransferase: Psefu_1539.

[Lysine biosynthesis, succinyl-DAP pathway, aspartate => lysine (module M00016, complete in this genome)]
(1) L-Aspartate => 4-Phospho-L-aspartate. ATP + L-Aspartate <=> ADP + 4-Phospho-L-aspartate (R00480, EC 2.7.2.4). Catalysed by aspartate kinase: Psefu_3125.
(2) 4-Phospho-L-aspartate => L-Aspartate 4-semialdehyde. L-Aspartate 4-semialdehyde + Orthophosphate + NADP+ <=> 4-Phospho-L-aspartate + NADPH + H+ (R02291, EC 1.2.1.11). Catalysed by aspartate-semialdehyde dehydrogenase: Psefu_3072.
(3) L-Aspartate 4-semialdehyde => (2S,4S)-4-Hydroxy-2,3,4,5-tetrahydrodipicolinate. L-Aspartate 4-semialdehyde + Pyruvate <=> (2S,4S)-4-Hydroxy-2,3,4,5-tetrahydrodipicolinate + H2O (R10147, EC 4.3.3.7). Catalysed by 4-hydroxy-tetrahydrodipicolinate synthase: Psefu_0075, Psefu_1545, Psefu_1891.
(4) (2S,4S)-4-Hydroxy-2,3,4,5-tetrahydrodipicolinate => 2,3,4,5-Tetrahydrodipicolinate. 2,3,4,5-Tetrahydrodipicolinate + NAD+ + H2O <=> (2S,4S)-4-Hydroxy-2,3,4,5-tetrahydrodipicolinate + NADH + H+ (R04198, EC 1.17.1.8). Catalysed by 4-hydroxy-tetrahydrodipicolinate reductase: Psefu_3599. Alternatively: 2,3,4,5-Tetrahydrodipicolinate + NADP+ + H2O <=> (2S,4S)-4-Hydroxy-2,3,4,5-tetrahydrodipicolinate + NADPH + H+ (R04199, EC 1.17.1.8). Catalysed by 4-hydroxy-tetrahydrodipicolinate reductase: Psefu_3599.
(5) 2,3,4,5-Tetrahydrodipicolinate => N-Succinyl-2-L-amino-6-oxoheptanedioate. Succinyl-CoA + 2,3,4,5-Tetrahydrodipicolinate + H2O <=> CoA + N-Succinyl-2-L-amino-6-oxoheptanedioate (R04365, EC 2.3.1.117). Catalysed by 2,3,4,5-tetrahydropyridine-2,6-dicarboxylate N-succinyltransferase: Psefu_3467.
(6) N-Succinyl-2-L-amino-6-oxoheptanedioate => N-Succinyl-LL-2,6-diaminoheptanedioate. N-Succinyl-LL-2,6-diaminoheptanedioate + 2-Oxoglutarate <=> N-Succinyl-2-L-amino-6-oxoheptanedioate + L-Glutamate (R04475, EC 2.6.1.17). Catalysed by acetylornithine/N-succinyldiaminopimelate aminotransferase: Psefu_1234; N-succinyldiaminopimelate aminotransferase: Psefu_3436.
(7) N-Succinyl-LL-2,6-diaminoheptanedioate => LL-2,6-Diaminoheptanedioate. N-Succinyl-LL-2,6-diaminoheptanedioate + H2O <=> Succinate + LL-2,6-Diaminoheptanedioate (R02734, EC 3.5.1.18). Catalysed by succinyl-diaminopimelate desuccinylase: Psefu_3472.
(8) LL-2,6-Diaminoheptanedioate <=> meso-2,6-Diaminoheptanedioate (R02735, EC 5.1.1.7). Catalysed by diaminopimelate epimerase: Psefu_0381.
(9) meso-2,6-Diaminoheptanedioate => L-Lysine. meso-2,6-Diaminoheptanedioate <=> L-Lysine + CO2 (R00451, EC 4.1.1.20). Catalysed by diaminopimelate decarboxylase: Psefu_0382, Psefu_2385.

[Shikimate pathway, phosphoenolpyruvate + erythrose-4P => chorismate (module M00022, complete in this genome)]
(1) Phosphoenolpyruvate + D-Erythrose 4-phosphate => 2-Dehydro-3-deoxy-D-arabino-heptonate 7-phosphate. Phosphoenolpyruvate + D-Erythrose 4-phosphate + H2O <=> 2-Dehydro-3-deoxy-D-arabino-heptonate 7-phosphate + Orthophosphate (R01826, EC 2.5.1.54). Catalysed by 3-deoxy-7-phosphoheptulonate synthase: Psefu_2551, Psefu_2702, Psefu_4434.
(2) 2-Dehydro-3-deoxy-D-arabino-heptonate 7-phosphate => 3-Dehydroquinate. 2-Dehydro-3-deoxy-D-arabino-heptonate 7-phosphate <=> 3-Dehydroquinate + Orthophosphate (R03083, EC 4.2.3.4). Catalysed by 3-dehydroquinate synthase: Psefu_0428.
(3) 3-Dehydroquinate => 3-Dehydroshikimate. 3-Dehydroquinate <=> 3-Dehydroshikimate + H2O (R03084, EC 4.2.1.10). Catalysed by 3-dehydroquinate dehydratase II: Psefu_1232, Psefu_2605, Psefu_4011.
(4) 3-Dehydroshikimate => Shikimate. Shikimate + NADP+ <=> 3-Dehydroshikimate + NADPH + H+ (R02413, EC 1.1.1.25). Catalysed by shikimate dehydrogenase: Psefu_0050, Psefu_1231.
(5) Shikimate => Shikimate 3-phosphate. ATP + Shikimate <=> ADP + Shikimate 3-phosphate (R02412, EC 2.7.1.71). Catalysed by shikimate kinase: Psefu_0427.
(6) Shikimate 3-phosphate => 5-O-(1-Carboxyvinyl)-3-phosphoshikimate. Phosphoenolpyruvate + Shikimate 3-phosphate <=> Orthophosphate + 5-O-(1-Carboxyvinyl)-3-phosphoshikimate (R03460, EC 2.5.1.19). Catalysed by cyclohexadieny/prephenate dehydrogenase / 3-phosphoshikimate 1-carboxyvinyltransferase: Psefu_2020.
(7) 5-O-(1-Carboxyvinyl)-3-phosphoshikimate => Chorismate. 5-O-(1-Carboxyvinyl)-3-phosphoshikimate <=> Chorismate + Orthophosphate (R01714, EC 4.2.3.5). Catalysed by chorismate synthase: Psefu_2081.

[Histidine biosynthesis, PRPP => histidine (module M00026, complete in this genome)]
(1) 5-Phospho-alpha-D-ribose 1-diphosphate => 1-(5-Phospho-D-ribosyl)-ATP. 1-(5-Phospho-D-ribosyl)-ATP + Diphosphate <=> ATP + 5-Phospho-alpha-D-ribose 1-diphosphate (R01071, EC 2.4.2.17). Catalysed by ATP phosphoribosyltransferase: Psefu_3662; ATP phosphoribosyltransferase regulatory subunit: Psefu_4102.
(2) 1-(5-Phospho-D-ribosyl)-ATP => Phosphoribosyl-AMP. 1-(5-Phospho-D-ribosyl)-ATP + H2O <=> Phosphoribosyl-AMP + Diphosphate (R04035, EC 3.6.1.31). Catalysed by phosphoribosyl-ATP pyrophosphohydrolase: Psefu_4215.
(3) Phosphoribosyl-AMP => 5-(5-Phospho-D-ribosylaminoformimino)-1-(5-phosphoribosyl)-imidazole-4-carboxamide. Phosphoribosyl-AMP + H2O <=> 5-(5-Phospho-D-ribosylaminoformimino)-1-(5-phosphoribosyl)-imidazole-4-carboxamide (R04037, EC 3.5.4.19). Catalysed by phosphoribosyl-AMP cyclohydrolase: Psefu_4214.
(4) 5-(5-Phospho-D-ribosylaminoformimino)-1-(5-phosphoribosyl)-imidazole-4-carboxamide <=> N-(5'-Phospho-D-1'-ribulosylformimino)-5-amino-1-(5''-phospho-D-ribosyl)-4-imidazolecarboxamide (R04640, EC 5.3.1.16). Catalysed by phosphoribosylformimino-5-aminoimidazole carboxamide ribotide isomerase: Psefu_3919.
(5) N-(5'-Phospho-D-1'-ribulosylformimino)-5-amino-1-(5''-phospho-D-ribosyl)-4-imidazolecarboxamide => D-erythro-1-(Imidazol-4-yl)glycerol 3-phosphate. N-(5'-Phospho-D-1'-ribulosylformimino)-5-amino-1-(5''-phospho-D-ribosyl)-4-imidazolecarboxamide + L-Glutamine <=> D-erythro-1-(Imidazol-4-yl)glycerol 3-phosphate + 1-(5'-Phosphoribosyl)-5-amino-4-imidazolecarboxamide + L-Glutamate (R04558, EC 4.3.2.10). Catalysed by imidazole glycerol-phosphate synthase subunit HisF: Psefu_3918; imidazole glycerol-phosphate synthase subunit HisH: Psefu_3921.
(6) D-erythro-1-(Imidazol-4-yl)glycerol 3-phosphate => 3-(Imidazol-4-yl)-2-oxopropyl phosphate. D-erythro-1-(Imidazol-4-yl)glycerol 3-phosphate <=> 3-(Imidazol-4-yl)-2-oxopropyl phosphate + H2O (R03457, EC 4.2.1.19). Catalysed by imidazoleglycerol-phosphate dehydratase: Psefu_3922.
(7) 3-(Imidazol-4-yl)-2-oxopropyl phosphate => L-Histidinol phosphate. L-Histidinol phosphate + 2-Oxoglutarate <=> 3-(Imidazol-4-yl)-2-oxopropyl phosphate + L-Glutamate (R03243, EC 2.6.1.9). Catalysed by histidinol-phosphate aminotransferase: Psefu_2019, Psefu_3660.
(8) L-Histidinol phosphate => L-Histidinol. Reaction R03013. No gene is listed for this step.
(9) L-Histidinol => L-Histidinal. L-Histidinol + NAD+ <=> L-Histidinal + NADH + H+ (R03012, EC 1.1.1.23). Catalysed by histidinol dehydrogenase: Psefu_3661.
(10) L-Histidinal => L-Histidine. L-Histidinal + H2O + NAD+ <=> L-Histidine + NADH + H+ (R01163, EC 1.1.1.23). Catalysed by histidinol dehydrogenase: Psefu_3661.

[Tryptophan biosynthesis, chorismate => tryptophan (module M00023, complete in this genome)]
(1) Chorismate => Anthranilate. Chorismate + Ammonia <=> Anthranilate + Pyruvate + H2O (R00985, EC 4.1.3.27). Catalysed by anthranilate synthase component I: Psefu_0579; anthranilate synthase component II: Psefu_0596. Alternatively: Chorismate + L-Glutamine <=> Anthranilate + Pyruvate + L-Glutamate (R00986, EC 4.1.3.27). Catalysed by anthranilate synthase component I: Psefu_0579; anthranilate synthase component II: Psefu_0596.
(2) Anthranilate => N-(5-Phospho-D-ribosyl)anthranilate. N-(5-Phospho-D-ribosyl)anthranilate + Diphosphate <=> Anthranilate + 5-Phospho-alpha-D-ribose 1-diphosphate (R01073, EC 2.4.2.18). Catalysed by anthranilate phosphoribosyltransferase: Psefu_0597.
(3) N-(5-Phospho-D-ribosyl)anthranilate <=> 1-(2-Carboxyphenylamino)-1-deoxy-D-ribulose 5-phosphate (R03509, EC 5.3.1.24). Catalysed by phosphoribosylanthranilate isomerase: Psefu_3068.
(4) 1-(2-Carboxyphenylamino)-1-deoxy-D-ribulose 5-phosphate => Indoleglycerol phosphate. 1-(2-Carboxyphenylamino)-1-deoxy-D-ribulose 5-phosphate <=> Indoleglycerol phosphate + CO2 + H2O (R03508, EC 4.1.1.48). Catalysed by indole-3-glycerol phosphate synthase: Psefu_0598.
(5) Indoleglycerol phosphate => L-Tryptophan. L-Serine + Indoleglycerol phosphate <=> L-Tryptophan + D-Glyceraldehyde 3-phosphate + H2O (R02722, EC 4.2.1.20). Catalysed by tryptophan synthase alpha chain: Psefu_0144; tryptophan synthase beta chain: Psefu_0145.

[Ornithine biosynthesis, glutamate => ornithine (module M00028, complete in this genome)]
(1) L-Glutamate => N-Acetyl-L-glutamate. Acetyl-CoA + L-Glutamate <=> CoA + N-Acetyl-L-glutamate (R00259, EC 2.3.1.1). Catalysed by glutamate N-acetyltransferase / amino-acid N-acetyltransferase: Psefu_3555; amino-acid N-acetyltransferase: Psefu_0511; N-acetylglutamate synthase: Psefu_1243.
(2) N-Acetyl-L-glutamate => N-Acetyl-L-glutamate 5-phosphate. ATP + N-Acetyl-L-glutamate <=> ADP + N-Acetyl-L-glutamate 5-phosphate (R02649, EC 2.7.2.8). Catalysed by acetylglutamate kinase: Psefu_4307.
(3) N-Acetyl-L-glutamate 5-phosphate => N-Acetyl-L-glutamate 5-semialdehyde. N-Acetyl-L-glutamate 5-semialdehyde + Orthophosphate + NADP+ <=> N-Acetyl-L-glutamate 5-phosphate + NADPH + H+ (R03443, EC 1.2.1.38). Catalysed by N-acetyl-gamma-glutamyl-phosphate reductase: Psefu_1338.
(4) N-Acetyl-L-glutamate 5-semialdehyde => N-Acetylornithine. N-Acetylornithine + 2-Oxoglutarate <=> N-Acetyl-L-glutamate 5-semialdehyde + L-Glutamate (R02283, EC 2.6.1.11). Catalysed by acetylornithine/N-succinyldiaminopimelate aminotransferase: Psefu_1234.
(5) N-Acetylornithine => L-Ornithine. N-Acetylornithine + H2O <=> Acetate + L-Ornithine (R00669, EC 3.5.1.16). Catalysed by acetylornithine deacetylase: Psefu_0510. Alternatively: N-Acetylornithine + L-Glutamate <=> L-Ornithine + N-Acetyl-L-glutamate (R02282, EC 2.3.1.35). Catalysed by glutamate N-acetyltransferase / amino-acid N-acetyltransferase: Psefu_3555.

[Glycolysis, core module involving three-carbon compounds (module M00002, complete in this genome)]
(1) Glycerone phosphate <=> D-Glyceraldehyde 3-phosphate. D-Glyceraldehyde 3-phosphate <=> Glycerone phosphate (R01015, EC 5.3.1.1). Catalysed by triosephosphate isomerase (TIM): Psefu_3589.
(2) D-Glyceraldehyde 3-phosphate <=> 3-Phospho-D-glyceroyl phosphate. D-Glyceraldehyde 3-phosphate + Orthophosphate + NAD+ <=> 3-Phospho-D-glyceroyl phosphate + NADH + H+ (R01061, EC 1.2.1.12). Catalysed by glyceraldehyde 3-phosphate dehydrogenase (phosphorylating): Psefu_2057, Psefu_2907.
(3) 3-Phospho-D-glyceroyl phosphate <=> 3-Phospho-D-glycerate. ATP + 3-Phospho-D-glycerate <=> ADP + 3-Phospho-D-glyceroyl phosphate (R01512, EC 2.7.2.3). Catalysed by phosphoglycerate kinase: Psefu_0346.
(4) 3-Phospho-D-glycerate <=> 2-Phospho-D-glycerate. 2-Phospho-D-glycerate <=> 3-Phospho-D-glycerate (R01518, EC 5.4.2.12). Catalysed by 2,3-bisphosphoglycerate-independent phosphoglycerate mutase: Psefu_3906.
(5) 2-Phospho-D-glycerate <=> Phosphoenolpyruvate. 2-Phospho-D-glycerate <=> Phosphoenolpyruvate + H2O (R00658, EC 4.2.1.11). Catalysed by enolase 1/2/3: Psefu_3412.
(6) Phosphoenolpyruvate => Pyruvate. ATP + Pyruvate <=> ADP + Phosphoenolpyruvate (R00200, EC 2.7.1.40). Catalysed by pyruvate kinase: Psefu_1318.

[Threonine biosynthesis, aspartate => homoserine => threonine (module M00018, complete in this genome)]
(1) L-Aspartate => 4-Phospho-L-aspartate. Reaction R00480 (Psefu_3125), as in step 1 of module M00016.
(2) 4-Phospho-L-aspartate => L-Aspartate 4-semialdehyde. Reaction R02291 (Psefu_3072), as in step 2 of module M00016.
(3) L-Aspartate 4-semialdehyde => L-Homoserine. L-Homoserine + NAD+ <=> L-Aspartate 4-semialdehyde + NADH + H+ (R01773, EC 1.1.1.3). Catalysed by homoserine dehydrogenase: Psefu_1048. Alternatively: L-Homoserine + NADP+ <=> L-Aspartate 4-semialdehyde + NADPH + H+ (R01775, EC 1.1.1.3). Catalysed by homoserine dehydrogenase: Psefu_1048.
(4) L-Homoserine => O-Phospho-L-homoserine. ATP + L-Homoserine <=> ADP + O-Phospho-L-homoserine (R01771, EC 2.7.1.39). Catalysed by homoserine kinase type II: Psefu_4315.
(5) O-Phospho-L-homoserine => L-Threonine. O-Phospho-L-homoserine + H2O <=> L-Threonine + Orthophosphate (R01466, EC 4.2.3.1). Catalysed by threonine synthase: Psefu_1049.

[Pentose phosphate pathway, non-oxidative phase, fructose-6P => ribose-5P (module M00007, complete in this genome)]
(1) D-Fructose 6-phosphate + D-Glyceraldehyde 3-phosphate <=> D-Erythrose 4-phosphate + D-Xylulose 5-phosphate (R01067, EC 2.2.1.1). Catalysed by transketolase: Psefu_0344, Psefu_3757, Psefu_3758.
(2) D-Erythrose 4-phosphate + D-Fructose 6-phosphate <=> Sedoheptulose 7-phosphate + D-Glyceraldehyde 3-phosphate. Sedoheptulose 7-phosphate + D-Glyceraldehyde 3-phosphate <=> D-Erythrose 4-phosphate + D-Fructose 6-phosphate (R08575, EC 2.2.1.2). Catalysed by transaldolase: Psefu_2113.
(3) Sedoheptulose 7-phosphate + D-Glyceraldehyde 3-phosphate <=> D-Ribose 5-phosphate + D-Xylulose 5-phosphate (R01641, EC 2.2.1.1). Catalysed by transketolase: Psefu_0344, Psefu_3757, Psefu_3758.
(4) D-Xylulose 5-phosphate <=> D-Ribulose 5-phosphate. D-Ribulose 5-phosphate <=> D-Xylulose 5-phosphate (R01529, EC 5.1.3.1). Catalysed by ribulose-phosphate 3-epimerase: Psefu_3929.
(5) D-Ribulose 5-phosphate <=> D-Ribose 5-phosphate. D-Ribose 5-phosphate <=> D-Ribulose 5-phosphate (R01056, EC 5.3.1.6). Catalysed by ribose 5-phosphate isomerase A: Psefu_4288.

[Serine biosynthesis, glycerate-3P => serine (module M00020, complete in this genome)]
(1) 3-Phospho-D-glycerate <=> 3-Phosphonooxypyruvate. 3-Phospho-D-glycerate + NAD+ <=> 3-Phosphonooxypyruvate + NADH + H+ (R01513, EC 1.1.1.95). Catalysed by D-3-phosphoglycerate dehydrogenase / 2-oxoglutarate reductase: Psefu_1698, Psefu_4293.
(2) 3-Phosphonooxypyruvate <=> O-Phospho-L-serine. O-Phospho-L-serine + 2-Oxoglutarate <=> 3-Phosphonooxypyruvate + L-Glutamate (R04173, EC 2.6.1.52). Catalysed by phosphoserine aminotransferase: Psefu_2017.
(3) O-Phospho-L-serine => L-Serine. O-Phospho-L-serine + H2O <=> L-Serine + Orthophosphate (R00582, EC 3.1.3.3). Catalysed by phosphoserine phosphatase: Psefu_4123.

[Phenylalanine biosynthesis, chorismate => phenylpyruvate => phenylalanine (module M00024, complete in this genome)]
(1) Chorismate <=> Prephenate (R01715, EC 5.4.99.5). Catalysed by chorismate mutase / prephenate dehydratase: Psefu_2018.
(2) Prephenate => Phenylpyruvate. Prephenate <=> Phenylpyruvate + H2O + CO2 (R01373, EC 4.2.1.51, 4.2.1.91). Catalysed by cyclohexadienyl dehydratase: Psefu_3986; chorismate mutase / prephenate dehydratase: Psefu_2018.
(3) Phenylpyruvate => L-Phenylalanine. L-Phenylalanine + 2-Oxoglutarate <=> Phenylpyruvate + L-Glutamate (R00694, EC 2.6.1.57, 2.6.1.9). Catalysed by histidinol-phosphate aminotransferase: Psefu_2019, Psefu_3660; aromatic-amino-acid transaminase: Psefu_3086.

[Tyrosine biosynthesis, chorismate => arogenate => tyrosine (module M00040, complete in this genome)]
(1) Chorismate => Prephenate. Reaction R01715 (Psefu_2018), as in step 1 of module M00024.
(2) Prephenate => L-Arogenate. Oxaloacetate + L-Arogenate <=> L-Aspartate + Prephenate (R01731, EC 2.6.1.57). Catalysed by aromatic-amino-acid transaminase: Psefu_3086.
(3) L-Arogenate => L-Tyrosine. L-Arogenate + NAD+ <=> L-Tyrosine + CO2 + NADH + H+ (R00732, EC 1.3.1.43). Catalysed by cyclohexadieny/prephenate dehydrogenase / 3-phosphoshikimate 1-carboxyvinyltransferase: Psefu_2020.

[Citrate cycle, first carbon oxidation, oxaloacetate => 2-oxoglutarate (module M00010, complete in this genome)]
(1) Oxaloacetate + Acetyl-CoA => Citrate. Citrate + CoA <=> Acetyl-CoA + H2O + Oxaloacetate (R00351, EC 2.3.3.1, 2.3.3.5). Catalysed by citrate synthase: Psefu_2498; 2-methylcitrate synthase: Psefu_2540.
(2) Citrate => Isocitrate. Citrate <=> cis-Aconitate + H2O (R01325, EC 4.2.1.3). Catalysed by aconitate hydratase: Psefu_2848; aconitate hydratase 2 / 2-methylisocitrate dehydratase: Psefu_2443. Then: Isocitrate <=> cis-Aconitate + H2O (R01900, EC 4.2.1.3). Catalysed by aconitate hydratase: Psefu_2848; aconitate hydratase 2 / 2-methylisocitrate dehydratase: Psefu_2443. Alternatively: Citrate <=> Isocitrate (R01324, EC 4.2.1.3). Catalysed by aconitate hydratase: Psefu_2848; aconitate hydratase 2 / 2-methylisocitrate dehydratase: Psefu_2443.
(3) Isocitrate => 2-Oxoglutarate. Isocitrate + NADP+ <=> Oxalosuccinate + NADPH + H+ (R01899, EC 1.1.1.42). Catalysed by isocitrate dehydrogenase: Psefu_2325. Then: Oxalosuccinate <=> 2-Oxoglutarate + CO2 (R00268, EC 1.1.1.42). Catalysed by isocitrate dehydrogenase: Psefu_2325. Alternatively: Isocitrate + NADP+ <=> 2-Oxoglutarate + CO2 + NADPH + H+ (R00267, EC 1.1.1.42). Catalysed by isocitrate dehydrogenase: Psefu_2325.

[Proline biosynthesis, glutamate => proline (module M00015, complete in this genome)]
(1) L-Glutamate => L-Glutamyl 5-phosphate. ATP + L-Glutamate <=> ADP + L-Glutamyl 5-phosphate (R00239, EC 2.7.2.11). Catalysed by glutamate 5-kinase: Psefu_0733.
(2) L-Glutamyl 5-phosphate => L-Glutamate 5-semialdehyde. L-Glutamate 5-semialdehyde + Orthophosphate + NADP+ <=> L-Glutamyl 5-phosphate + NADPH + H+ (R03313, EC 1.2.1.41). Catalysed by glutamate-5-semialdehyde dehydrogenase: Psefu_3630.
(3) L-Glutamate 5-semialdehyde => (S)-1-Pyrroline-5-carboxylate. L-Glutamate 5-semialdehyde <=> (S)-1-Pyrroline-5-carboxylate + H2O (R03314). Non-enzymatic.
(4) (S)-1-Pyrroline-5-carboxylate => L-Proline. L-Proline + NADP+ <=> (S)-1-Pyrroline-5-carboxylate + NADPH + H+ (R01251, EC 1.5.1.2). Catalysed by pyrroline-5-carboxylate reductase: Psefu_0306.

[Arginine biosynthesis, ornithine => arginine (module M00844, complete in this genome)]
(1) Carbamoyl phosphate + L-Ornithine => L-Citrulline. Carbamoyl phosphate + L-Ornithine <=> Orthophosphate + L-Citrulline (R01398, EC 2.1.3.3). Catalysed by ornithine carbamoyltransferase: Psefu_3217.
(2) L-Citrulline + L-Aspartate => N-(L-Arginino)succinate. ATP + L-Citrulline + L-Aspartate <=> AMP + Diphosphate + N-(L-Arginino)succinate (R01954, EC 6.3.4.5). Catalysed by argininosuccinate synthase: Psefu_1342.
(3) N-(L-Arginino)succinate => L-Arginine + Fumarate. N-(L-Arginino)succinate <=> Fumarate + L-Arginine (R01086, EC 4.3.2.1). Catalysed by argininosuccinate lyase: Psefu_0397.

[Cysteine biosynthesis, serine => cysteine (module M00021, complete in this genome)]
(1) L-Serine => O-Acetyl-L-serine. L-Serine + Acetyl-CoA <=> O-Acetyl-L-serine + CoA (R00586, EC 2.3.1.30). Catalysed by serine O-acetyltransferase: Psefu_1809, Psefu_3305.
(2) O-Acetyl-L-serine + Hydrogen sulfide => L-Cysteine. O-Acetyl-L-serine + Hydrogen sulfide <=> L-Cysteine + Acetate (R00897, EC 2.5.1.47). Catalysed by cysteine synthase: Psefu_1909.

[Methionine biosynthesis, aspartate => homoserine => methionine (module M00017, partly present)]
(1) L-Aspartate => 4-Phospho-L-aspartate. Reaction R00480 (Psefu_3125), as in step 1 of module M00016.
(2) 4-Phospho-L-aspartate => L-Aspartate 4-semialdehyde. Reaction R02291 (Psefu_3072), as in step 2 of module M00016.
(3) L-Aspartate 4-semialdehyde => L-Homoserine. Reaction R01773 (Psefu_1048), as in step 3 of module M00018. Alternatively: Reaction R01775 (Psefu_1048), as in step 3 of module M00018.
(4) L-Homoserine => O-Succinyl-L-homoserine. Succinyl-CoA + L-Homoserine <=> CoA + O-Succinyl-L-homoserine (R01777, EC 2.3.1.46). Catalysed by homoserine O-acetyltransferase/O-succinyltransferase: Psefu_0302.
(5) O-Succinyl-L-homoserine => L-Cystathionine. Reaction R03260. No gene is listed for this step.
(6) From the product of step 3: L-Homoserine => O-Phospho-L-homoserine. Reaction R01771 (Psefu_4315), as in step 4 of module M00018.
(7) O-Phospho-L-homoserine => L-Cystathionine. Reaction R13363. No gene is listed for this step.
(8) L-Cystathionine => L-Homocysteine. Reaction R01286. No gene is listed for this step.
(9) L-Homocysteine => L-Methionine. 5-Methyltetrahydrofolate + L-Homocysteine <=> Tetrahydrofolate + L-Methionine (R00946, EC 2.1.1.13). Catalysed by 5-methyltetrahydrofolate--homocysteine methyltransferase: Psefu_2282. Alternatively: 5-Methyltetrahydropteroyltri-L-glutamate + L-Homocysteine <=> Tetrahydropteroyltri-L-glutamate + L-Methionine (R04405, EC 2.1.1.14). Catalysed by 5-methyltetrahydropteroyltriglutamate--homocysteine methyltransferase: Psefu_1308.

[Tyrosine biosynthesis, chorismate => HPP => tyrosine (module M00025, partly present)]
(1) Chorismate => Prephenate. Reaction R01715 (Psefu_2018), as in step 1 of module M00024.
(2) Prephenate => 3-(4-Hydroxyphenyl)pyruvate. Prephenate + NAD+ <=> 3-(4-Hydroxyphenyl)pyruvate + CO2 + NADH + H+ (R01728, EC 1.3.1.12). Catalysed by cyclohexadieny/prephenate dehydrogenase / 3-phosphoshikimate 1-carboxyvinyltransferase: Psefu_2020.
(3) 3-(4-Hydroxyphenyl)pyruvate => L-Tyrosine. L-Tyrosine + 2-Oxoglutarate <=> 3-(4-Hydroxyphenyl)pyruvate + L-Glutamate (R00734, EC 2.6.1.57, 2.6.1.9). Catalysed by histidinol-phosphate aminotransferase: Psefu_2019, Psefu_3660; aromatic-amino-acid transaminase: Psefu_3086.

[Isoleucine biosynthesis, pyruvate => 2-oxobutanoate (module M00535, partly present)]
(1) Pyruvate => (R)-2-Methylmalate. Reaction R07399. No gene is listed for this step.
(2) (R)-2-Methylmalate => 2-Methylmaleate. (R)-2-Methylmalate <=> 2-Methylmaleate + H2O (R03896, EC 4.2.1.35). Catalysed by 3-isopropylmalate/(R)-2-methylmalate dehydratase large subunit: Psefu_1116, Psefu_3075; 3-isopropylmalate/(R)-2-methylmalate dehydratase small subunit: Psefu_1115, Psefu_3074.
(3) 2-Methylmaleate => D-erythro-3-Methylmalate. 2-Methylmaleate + H2O <=> D-erythro-3-Methylmalate (R03898, EC 4.2.1.35). Catalysed by 3-isopropylmalate/(R)-2-methylmalate dehydratase large subunit: Psefu_1116, Psefu_3075; 3-isopropylmalate/(R)-2-methylmalate dehydratase small subunit: Psefu_1115, Psefu_3074.
(4) D-erythro-3-Methylmalate => 2-Oxobutanoate. 2-Oxobutanoate + CO2 + NADH + H+ <=> D-erythro-3-Methylmalate + NAD+ (R00994, EC 1.1.1.85). Catalysed by 3-isopropylmalate dehydrogenase: Psefu_3073.

[Further reactions]
N-Acetyl-L-citrulline => L-Citrulline. N-Acetyl-L-citrulline + H2O <=> Acetate + L-Citrulline (R09107, EC 3.5.1.16). Catalysed by acetylornithine deacetylase: Psefu_0510.
L-Threonine => 2-Oxobutanoate. L-Threonine <=> 2-Oxobutanoate + Ammonia (R00996, EC 4.3.1.19). Catalysed by threonine dehydratase: Psefu_0027, Psefu_0789, Psefu_4287.
L-Methionine => S-Adenosyl-L-methionine. Orthophosphate + Diphosphate + S-Adenosyl-L-methionine <=> ATP + L-Methionine + H2O (R00177, EC 2.5.1.6). Catalysed by S-adenosylmethionine synthetase: Psefu_0342.
D-Fructose 1,6-bisphosphate <=> D-Glyceraldehyde 3-phosphate. D-Fructose 1,6-bisphosphate <=> Glycerone phosphate + D-Glyceraldehyde 3-phosphate (R01068, EC 4.1.2.13). Catalysed by fructose-bisphosphate aldolase, class II: Psefu_0349.
L-Arogenate => L-Phenylalanine. L-Arogenate <=> L-Phenylalanine + H2O + CO2 (R00691, EC 4.2.1.51, 4.2.1.91). Catalysed by cyclohexadienyl dehydratase: Psefu_3986; chorismate mutase / prephenate dehydratase: Psefu_2018.
D-Ribose 5-phosphate => 5-Phospho-alpha-D-ribose 1-diphosphate. ATP + D-Ribose 5-phosphate <=> AMP + 5-Phospho-alpha-D-ribose 1-diphosphate (R01049, EC 2.7.6.1). Catalysed by ribose-phosphate pyrophosphokinase: Psefu_0921.
L-Aspartate 4-semialdehyde => L-2,4-Diaminobutanoate. L-Glutamate + L-Aspartate 4-semialdehyde <=> 2-Oxoglutarate + L-2,4-Diaminobutanoate (R06977, EC 2.6.1.76). Catalysed by diaminobutyrate-2-oxoglutarate transaminase: Psefu_2387.
Pyruvate => Oxaloacetate. ATP + Pyruvate + HCO3- <=> ADP + Orthophosphate + Oxaloacetate (R00344, EC 6.4.1.1). Catalysed by pyruvate carboxylase subunit A: Psefu_4413; pyruvate carboxylase subunit B: Psefu_4412.
3-Methyl-2-oxobutanoic acid => alpha-Isopropylmalate. alpha-Isopropylmalate + CoA <=> Acetyl-CoA + 3-Methyl-2-oxobutanoic acid + H2O (R01213, EC 2.3.3.13). Catalysed by 2-isopropylmalate synthase: Psefu_1086, Psefu_1409.
alpha-Isopropylmalate => (2R,3S)-3-Isopropylmalate. (2R,3S)-3-Isopropylmalate <=> alpha-Isopropylmalate (R10170, EC 4.2.1.33). Catalysed by 3-isopropylmalate/(R)-2-methylmalate dehydratase large subunit: Psefu_1116, Psefu_3075; 3-isopropylmalate/(R)-2-methylmalate dehydratase small subunit: Psefu_1115, Psefu_3074.
(2R,3S)-3-Isopropylmalate => 4-Methyl-2-oxopentanoate. (2R,3S)-3-Isopropylmalate + NAD+ <=> 4-Methyl-2-oxopentanoate + CO2 + NADH + H+ (R10052, EC 1.1.1.85). Catalysed by 3-isopropylmalate dehydrogenase: Psefu_3073.
L-Aspartate => L-Asparagine. ATP + L-Aspartate + L-Glutamine + H2O <=> AMP + Diphosphate + L-Asparagine + L-Glutamate (R00578, EC 6.3.5.4). Catalysed by asparagine synthase (glutamine-hydrolysing): Psefu_1976, Psefu_2138.
L-Glutamate => L-Glutamine. ATP + L-Glutamate + Ammonia <=> ADP + Orthophosphate + L-Glutamine (R00253, EC 6.3.1.2). Catalysed by glutamine synthetase: Psefu_0225, Psefu_0362, Psefu_0363, Psefu_1007, Psefu_1212, Psefu_1404, Psefu_3896.
L-Glutamine => L-Glutamate. 2 L-Glutamate + NADP+ <=> L-Glutamine + 2-Oxoglutarate + NADPH + H+ (R00114, EC 1.4.1.13). Catalysed by glutamate synthase (NADPH) large chain: Psefu_0430; glutamate synthase (NADPH) small chain: Psefu_0431.
L-Threonine <=> Glycine. L-Threonine <=> Glycine + Acetaldehyde (R00751, EC 4.1.2.48). Catalysed by threonine aldolase: Psefu_3127, Psefu_4232.
Glycine <=> L-Serine. 5,10-Methylenetetrahydrofolate + Glycine + H2O <=> Tetrahydrofolate + L-Serine (R00945, EC 2.1.2.1). Catalysed by glycine hydroxymethyltransferase: Psefu_2155, Psefu_3733, Psefu_4229.
L-Serine => Pyruvate. L-Serine <=> Pyruvate + Ammonia (R00220, EC 4.3.1.17, 4.3.1.19). Catalysed by L-serine dehydratase: Psefu_4147; threonine dehydratase: Psefu_0027, Psefu_0789, Psefu_4287.
2-Oxoglutarate <=> L-Glutamate. L-Alanine + 2-Oxoglutarate <=> Pyruvate + L-Glutamate (R00258, EC 2.6.1.2). Catalysed by alanine-synthesizing transaminase: Psefu_2693.
(S)-1-Pyrroline-5-carboxylate => L-Proline. L-Proline + NAD+ <=> (S)-1-Pyrroline-5-carboxylate + NADH + H+ (R01248, EC 1.5.1.2). Catalysed by pyrroline-5-carboxylate reductase: Psefu_0306.
O-Phospho-L-serine => L-Cysteine. O-Phospho-L-serine + Hydrogen sulfide <=> L-Cysteine + Orthophosphate (R07274, EC 2.5.1.47). Catalysed by cysteine synthase: Psefu_1909.
L-Phenylalanine => L-Tyrosine. Tetrahydrobiopterin + L-Phenylalanine + Oxygen <=> Dihydrobiopterin + L-Tyrosine + H2O (R01795, EC 1.14.16.1). Catalysed by phenylalanine-4-hydroxylase: Psefu_2666.
O-Acetyl-L-serine => S-Sulfo-L-cysteine. O-Acetyl-L-serine + Thiosulfate <=> S-Sulfo-L-cysteine + Acetate (R03132, EC 2.5.1.144). Catalysed by S-sulfo-L-cysteine synthase (O-acetyl-L-serine-dependent): Psefu_1496.
L-Histidinol => L-Histidine. L-Histidinol + 2 NAD+ + H2O <=> L-Histidine + 2 NADH + 2 H+ (R01158, EC 1.1.1.23). Catalysed by histidinol dehydrogenase: Psefu_3661.
L-Leucine <=> 4-Methyl-2-oxopentanoate. L-Leucine + 2-Oxoglutarate <=> 4-Methyl-2-oxopentanoate + L-Glutamate (R01090, EC 2.6.1.42). Catalysed by branched-chain amino acid aminotransferase: Psefu_1539.

[Modules complete in this genome]
Valine/isoleucine biosynthesis, pyruvate => valine / 2-oxobutanoate => isoleucine (M00019)
Serine biosynthesis, glycerate-3P => serine (M00020)
Cysteine biosynthesis, serine => cysteine (M00021)
Shikimate pathway, phosphoenolpyruvate + erythrose-4P => chorismate (M00022)
Tryptophan biosynthesis, chorismate => tryptophan (M00023)
Phenylalanine biosynthesis, chorismate => phenylpyruvate => phenylalanine (M00024)
Histidine biosynthesis, PRPP => histidine (M00026)
Ornithine biosynthesis, glutamate => ornithine (M00028)
Tyrosine biosynthesis, chorismate => arogenate => tyrosine (M00040)
Citrate cycle, first carbon oxidation, oxaloacetate => 2-oxoglutarate (M00010)
Glycolysis, core module involving three-carbon compounds (M00002)
PRPP biosynthesis, ribose-5P => PRPP (M00005)
Pentose phosphate pathway, non-oxidative phase, fructose-6P => ribose-5P (M00007)
Proline biosynthesis, glutamate => proline (M00015)
Lysine biosynthesis, succinyl-DAP pathway, aspartate => lysine (M00016)
Threonine biosynthesis, aspartate => homoserine => threonine (M00018)
Isoleucine biosynthesis, threonine => 2-oxobutanoate => isoleucine (M00570)
Leucine biosynthesis, 2-oxoisovalerate => 2-oxoisocaproate (M00432)
Arginine biosynthesis, ornithine => arginine (M00844)
